Peptide metabolism in Parabacteroides sp D26
Subsystem of AGORA2 Parabacteroides sp D26, a genome-scale metabolic model of Parabacteroides sp D26, version 2.01. It holds 18 reactions and 6 genes.
Reactions are grouped by the subsystem they have in other AGORA2 strains.

- L-alanyl-L-aspartate + H2O <-> L-alanine + L-aspartate in the cytoplasm. Hydrolysis of L-alanyl-L-aspartate (EC 3.4.11.23), encoded by HMPREF1000_RS19510 or HMPREF1000_RS01440 or HMPREF1000_RS04065 or HMPREF1000_RS07865 or HMPREF1000_RS11975 or HMPREF1000_RS17500 or HMPREF1000_RS17500. MetaNetX MNXR63966.
- L-alanyl-L-glutamine + H2O <-> L-alanine + L-glutamine in the cytoplasm. Hydrolysis of L-alanyl-L-glutamine (EC 3.4.11.23), encoded by HMPREF1000_RS01440 or HMPREF1000_RS19510 or HMPREF1000_RS04065 or HMPREF1000_RS07865 or HMPREF1000_RS11975 or HMPREF1000_RS17500 or HMPREF1000_RS17500. MetaNetX MNXR63967.
- L-alanyl-L-glutamate + H2O <-> L-alanine + L-glutamate in the cytoplasm. Hydrolysis of L-alanyl-L-glutamate (EC 3.4.11.23), encoded by HMPREF1000_RS01440 or HMPREF1000_RS19510 or HMPREF1000_RS04065 or HMPREF1000_RS07865 or HMPREF1000_RS11975 or HMPREF1000_RS17500 or HMPREF1000_RS17500. MetaNetX MNXR46338.
- L-alanylglycine + H2O <-> L-alanine + Glycine in the cytoplasm. Hydrolysis of L-alanylglycine (EC 3.4.11.23), encoded by HMPREF1000_RS01440 or HMPREF1000_RS19510 or HMPREF1000_RS04065 or HMPREF1000_RS07865 or HMPREF1000_RS11975 or HMPREF1000_RS17500 or HMPREF1000_RS17500. MetaNetX MNXR63968.
- L-alanyl-L-histidine + H2O <-> L-alanine + L-histidine in the cytoplasm. Hydrolysis of L-alanyl-L-histidine (EC 3.4.11.23), encoded by HMPREF1000_RS01440 or HMPREF1000_RS19510 or HMPREF1000_RS04065 or HMPREF1000_RS07865 or HMPREF1000_RS11975 or HMPREF1000_RS17500 or HMPREF1000_RS17500. MetaNetX MNXR63969.
- L-alanyl-L-leucine + H2O <-> L-alanine + L-leucine in the cytoplasm. Hydrolysis of L-alanyl-L-leucine (EC 3.4.11.23), encoded by HMPREF1000_RS19510 or HMPREF1000_RS01440 or HMPREF1000_RS04065 or HMPREF1000_RS11975 or HMPREF1000_RS07865 or HMPREF1000_RS17500 or HMPREF1000_RS17500. MetaNetX MNXR14387.
- L-alanyl-L-threonine + H2O <-> L-alanine + L-threonine in the cytoplasm. Hydrolysis of L-alanyl-L-threonine (EC 3.4.11.23), encoded by HMPREF1000_RS19510 or HMPREF1000_RS01440 or HMPREF1000_RS04065 or HMPREF1000_RS07865 or HMPREF1000_RS11975 or HMPREF1000_RS17500 or HMPREF1000_RS17500. MetaNetX MNXR80879.
- H2O + L-methionyl-L-alanine <-> L-alanine + L-methionine in the cytoplasm. Hydrolysis of L-methionyl-L-alanine (EC 3.4.11.23), encoded by HMPREF1000_RS19510 or HMPREF1000_RS01440 or HMPREF1000_RS04065 or HMPREF1000_RS07865 or HMPREF1000_RS11975 or HMPREF1000_RS17500 or HMPREF1000_RS17500. MetaNetX MNXR80876.
- Glycyl-L-methionine + H2O <-> Glycine + L-methionine in the cytoplasm. Hydrolysis of Glycyl-L-methionine (EC 3.4.11.23), encoded by HMPREF1000_RS19510 or HMPREF1000_RS01440 or HMPREF1000_RS04065 or HMPREF1000_RS07865 or HMPREF1000_RS11975 or HMPREF1000_RS17500 or HMPREF1000_RS17500. MetaNetX MNXR63965.
- Glycyl-L-asparagine + H2O <-> L-asparagine + Glycine in the cytoplasm. Hydrolysis of Glycyl-L-asparagine (EC 3.4.11.23), encoded by HMPREF1000_RS19510 or HMPREF1000_RS01440 or HMPREF1000_RS04065 or HMPREF1000_RS11975 or HMPREF1000_RS07865 or HMPREF1000_RS17500 or HMPREF1000_RS17500. MetaNetX MNXR63971.
- Glycyl-L-aspartate + H2O <-> L-aspartate + Glycine in the cytoplasm. Hydrolysis of Glycyl-L-aspartate (EC 3.4.11.23), encoded by HMPREF1000_RS01440 or HMPREF1000_RS19510 or HMPREF1000_RS04065 or HMPREF1000_RS11975 or HMPREF1000_RS07865 or HMPREF1000_RS17500 or HMPREF1000_RS17500. MetaNetX MNXR63975.
- Glycyl-L-glutamine + H2O <-> L-glutamine + Glycine in the cytoplasm. Hydrolysis of Glycyl-L-glutamine (EC 3.4.11.23), encoded by HMPREF1000_RS01440 or HMPREF1000_RS19510 or HMPREF1000_RS04065 or HMPREF1000_RS11975 or HMPREF1000_RS07865 or HMPREF1000_RS17500 or HMPREF1000_RS17500. MetaNetX MNXR63972.
- Glycyl-L-glutamate + H2O <-> L-glutamate + Glycine in the cytoplasm. Hydrolysis of Glycyl-L-glutamate (EC 3.4.11.23), encoded by HMPREF1000_RS01440 or HMPREF1000_RS19510 or HMPREF1000_RS04065 or HMPREF1000_RS11975 or HMPREF1000_RS07865 or HMPREF1000_RS17500 or HMPREF1000_RS17500. MetaNetX MNXR63973.
- Glycylleucine + H2O <-> Glycine + L-leucine in the cytoplasm. Hydrolysis of Glycylleucine (EC 3.4.11.2), encoded by HMPREF1000_RS01440 or HMPREF1000_RS19510 or HMPREF1000_RS04065 or HMPREF1000_RS11975 or HMPREF1000_RS07865 or HMPREF1000_RS17500 or HMPREF1000_RS17500. MetaNetX MNXR100349.
- Glycylphenylalanine + H2O <-> Glycine + L-phenylalanine in the cytoplasm. Hydrolysis of Glycylphenylalanine (EC 3.4.11.2), encoded by HMPREF1000_RS19510 or HMPREF1000_RS01440 or HMPREF1000_RS04065 or HMPREF1000_RS11975 or HMPREF1000_RS07865 or HMPREF1000_RS17500 or HMPREF1000_RS17500. MetaNetX MNXR100357.
- Glycylproline + H2O <-> Glycine + L-proline in the cytoplasm. Hydrolysis of Prolylglycine (EC 3.4.13.18), encoded by HMPREF1000_RS19510 or HMPREF1000_RS01440 or HMPREF1000_RS04065 or HMPREF1000_RS07865 or HMPREF1000_RS11975 or HMPREF1000_RS17500 or HMPREF1000_RS17500. MetaNetX MNXR100360.
- Glycyl-L-tyrosine + H2O <-> Glycine + L-tyrosine in the cytoplasm. Hydrolysis of Glycyl-L-tyrosine (EC 3.4.11.23), encoded by HMPREF1000_RS01440 or HMPREF1000_RS19510 or HMPREF1000_RS04065 or HMPREF1000_RS07865 or HMPREF1000_RS11975 or HMPREF1000_RS17500 or HMPREF1000_RS17500. MetaNetX MNXR29607.
- Gly-Cys + H2O -> L-cysteine + Glycine in the cytoplasm. Gly-Cys aminopeptidase, encoded by HMPREF1000_RS19510 or HMPREF1000_RS01440 or HMPREF1000_RS04065 or HMPREF1000_RS07865 or HMPREF1000_RS11975 or HMPREF1000_RS17500 or HMPREF1000_RS17500. MetaNetX MNXR29604.

Genes: HMPREF1000_RS19510, HMPREF1000_RS01440, HMPREF1000_RS04065, HMPREF1000_RS07865, HMPREF1000_RS11975, HMPREF1000_RS17500